reductive TCA cycle II in an organism or community that the file does not name
Subsystem of ec042 (PaulineGHG/aucomana), a genome-scale metabolic model of an organism or community that the file does not name. It holds 8 reactions and 20 genes.

1. aconitate hydratase 1 (citrate hydro-lyase 1)
   citrate ⇌ cis-aconitate + H2O  (cytosol)
   Genes: (EC042_1401) or (EC042_0117) or (EC042_0790)

2. cis-aconitate hydratase
   cis-aconitate + H2O ⇌ D-threo-isocitrate  (cytosol)
   Genes: (EC042_1401) or (EC042_0117) or (EC042_0790)

3. fumarate hydratase class I, anaerobic
   (S)-malate ⇌ H2O + fumarate  (cytosol)
   Genes: (EC042_1780) or (EC042_1779) or (EC042_4487) or (EC042_0749)

4. fumarate reductase
   a menaquinol + fumarate ⇌ a menaquinone + succinate  (cytosol)
   Genes: (EC042_4630) or (EC042_4628) or (EC042_4629) or (EC042_4627)

5. succinyl-CoA synthetase beta chain
   succinate + CoA + ATP ⇌ succinyl-CoA + ADP + phosphate  (cytosol)
   Genes: (EC042_0746) or (EC042_0745)

6. NAD-dependent malic enzyme
   (S)-malate + NAD+ ⇌ H+ + oxaloacetate + NADH  (cytosol)
   Genes: (EC042_3521) or (EC042_1612) or (EC042_2451) or (EC042_0891) or (EC042_3881)

7. citrate lyase beta chain
   (3S)-citryl-CoA ⇌ acetyl-CoA + oxaloacetate  (cytosol)
   Genes: EC042_0653

8. pyruvate oxidoreductase
   2 an oxidized ferredoxin [iron-sulfur] cluster + pyruvate + CoA ⇌ acetyl-CoA + CO2 + 2 a reduced ferredoxin [iron-sulfur] cluster + H+  (cytosol)
   Genes: EC042_1068

Genes: EC042_1401, EC042_0117, EC042_0790, EC042_1780, EC042_1779, EC042_4487, EC042_0749, EC042_3521, EC042_1612, EC042_2451, EC042_0891, EC042_3881, EC042_1068, EC042_4630, EC042_4628, EC042_4629, EC042_4627, EC042_0653, EC042_0746, EC042_0745